Valine, leucine and isoleucine degradation in an organism or community that the file does not name
Subsystem of SRR9274739.asm1 (Gibbons-Lab/2021_microbiome_course_data), a genome-scale metabolic model of an organism or community that the file does not name. It holds 7 reactions and 4 genes.
The model file names no subsystems; reactions are grouped by the subsystem or pathway that their identifiers have in BiGG, VMH, KEGG or MetaCyc, so a group may be only a fragment of its pathway.

reaction | equation | compartment | EC | gene rule | PMID
3-hydroxyacyl-CoA dehydratase (3-hydroxyisobutyryl-CoA) (mitochondria) | 2-Methylprop-2-enoyl-CoA + H2O => (S)-3-Hydroxyisobutyryl-CoA | cytosol | 4.2.1.17 | k141_27_36 | -
2 Methylprop 2 enoyl CoA  2 Methylbut 2 enoyl CoA | Trans-2-Methylbut-2-enoyl-CoA + H2O => (S)-3-Hydroxy-2-methylbutyryl-CoA | cytosol | 4.2.1.17 | k141_27_36 | -
3 hydroxyacyl CoA dehydrogenase  2 Methylacetoacetyl CoA | (S)-3-Hydroxy-2-methylbutyryl-CoA + NAD+ <=> 2-Methyl-3-acetoacetyl-CoA + H+ + NADH | cytosol | 1.1.1.178, 1.1.1.35 | k141_64_34 | -
2-Methylacetyl-CoA thiolase | 2-Methyl-3-acetoacetyl-CoA + CoA => Acetyl-CoA + Propanoyl-CoA | cytosol | 2.3.1.16, 2.3.1.9 | - | -
2-oxoisovalerate dehydrogenase (acylating; 4-methyl-2-oxopentaoate) | 4-Methyl-2-oxopentanoate + CoA + NAD+ <=> CO2 + Isovaleryl-CoA + NADH | cytosol | 1.2.1.25 | k141_49_12 or (k141_49_12 and k141_64_16) | -
2-oxoisovalerate dehydrogenase (acylating; 3-methyl-2-oxobutanoate) | 3-Methyl-2-oxobutanoate + CoA + NAD+ => CO2 + Isobutyryl-CoA + NADH | cytosol | 1.2.1.25 | k141_49_12 or (k141_49_12 and k141_64_16) | -
2-oxoisovalerate dehydrogenase (acylating; 3-methyl-2-oxopentanoate) | (S)-3-Methyl-2-oxopentanoate + CoA + NAD+ => 2-Methylbutanoyl-CoA + CO2 + NADH | cytosol | 1.2.1.25 | k141_49_12 or (k141_49_12 and k141_64_16) | -